Purine catabolism in Campylobacter jejuni subsp jejuni P854
Subsystem of AGORA2 Campylobacter jejuni subsp jejuni P854, a genome-scale metabolic model of Campylobacter jejuni subsp jejuni P854, version 2.01. It holds 10 reactions and 5 genes.

1. 5aizc decarboxylase (5AIZCDC), EC 4.1.1.21
   5-amino-1-(5-phospho-D-ribosyl)imidazole-4-carboxylate + H+ -> 5-amino-1-(5-phospho-D-ribosyl)imidazole + CO2  (cytosol)
   Genes: (unknown gene and IB90_RS05030) or IB90_RS05030

2. 5-Hydroxyisourate amidohydrolase (5HISAH)
   5-Hydroxyisourate + H2O <-> 5-Hydroxy-2-oxo-4-ureido-2,5-dihydro-1H-imidazole-5-carboxylate + H+  (cytosol)
   Genes: IB90_RS03205 or WP_044260809.1

3. Purine nucleoside:orthophosphate ribosyltransferase (PNSDOPRT)
   Nebularine + phosphate <-> Purine + alpha-D-Ribose 1-phosphate  (cytosol)
   Genes: WP_044261774.1

4. Purine-Nucleoside Phosphorylase (Guanosine) (PUNP3), EC 2.4.2.1, 2.4.2.15
   Guanosine + phosphate <-> Guanine + alpha-D-Ribose 1-phosphate  (cytosol)
   Genes: WP_044261774.1

5. Purine-Nucleoside Phosphorylase (Deoxyguanosine) (PUNP4), EC 2.4.2.1, 2.4.2.4
   Deoxyguanosine + phosphate <-> 2-Deoxy-D-ribose 1-phosphate + Guanine  (cytosol)
   Genes: WP_044261774.1

6. Purine-Nucleoside Phosphorylase (Deoxyadenosine) (PUNP2), EC 2.4.2.1
   2-deoxyadenosine + phosphate <-> 2-Deoxy-D-ribose 1-phosphate + Adenine  (cytosol)
   Genes: WP_044261774.1

7. Purine-Nucleoside Phosphorylase (Deoxyinosine) (PUNP6), EC 2.4.2.1, 2.4.2.4
   Deoxyinosine + phosphate <-> 2-Deoxy-D-ribose 1-phosphate + Hypoxanthine  (cytosol)
   Genes: WP_044261774.1

8. Purine-Nucleoside Phosphorylase (Inosine) (PUNP5), EC 2.4.2.1, 2.4.2.15
   Inosine + phosphate <-> Hypoxanthine + alpha-D-Ribose 1-phosphate  (cytosol)
   Genes: WP_044261774.1

9. 5-Ureido-4-imidazole carboxylate hydrolase (UICH)
   5-Ureido-4-imidazole carboxylate + H2O + 2 H+ <-> 4-Amino-5-imidazolecarboxylic acid + CO2 + Ammonium  (cytosol)
   Genes: IB90_RS09345

10. Ureidoglycine aminohydrolase (URDGLYAH), EC 3.5.3.26
   H2O + Ureidoglycine <-> Ammonium + (-)-Ureidoglycolate  (cytosol)
   Genes: IB90_RS09345

Genes: IB90_RS05030, IB90_RS03205, WP_044260809.1, WP_044261774.1, IB90_RS09345